Lipopolysaccharide Biosynthesis / Recycling in Mycoplasmopsis agalactiae PG2
Subsystem of KBase model GCF_000063605.1, a genome-scale metabolic model of Mycoplasmopsis agalactiae PG2. It holds 10 reactions.
The model file names no subsystems; reactions are grouped by the subsystem or pathway that their identifiers have in BiGG, VMH, KEGG or MetaCyc, so a group may be only a fragment of its pathway.

1. LPS heptose kinase I (LPS core synthesis) (rxn08708_c0)
   ATP + heptosyl-heptosyl-kdo2-lipidA → ADP + 4 H+ + phospho-heptosyl-heptosyl-kdo2-lipidA  (cytosol)

2. heptosyltransferase III (LPS core synthesis) (rxn08712_c0)
   ADP-L-glycero-D-manno-heptose + phospho-heptosyl-heptosyl-kdo2-lipidA → ADP + heptosyl-phospho-heptosyl-heptosyl-kdo2-lipidA  (cytosol)

3. LPS heptose kinase II (LPS core synthesis) (rxn08709_c0)
   ATP + heptosyl-phospho-heptosyl-heptosyl-kdo2-lipidA → ADP + H+ + phospho-heptosyl-phospho-heptosyl-heptosyl-kdo2-lipidA  (cytosol)

4. 3-deoxy-D-manno-octulosonic acid transferase III (LPS core biosynthesis) (rxn08954_c0)
   CMP-KDO + phospho-heptosyl-phospho-heptosyl-heptosyl-kdo2-lipidA → CMP + H+ + kdo-phospho-heptosyl-phospho-heptosyl-heptosyl-kdo2-lipidA  (cytosol)

5. rhamnosyltransferase I (LPS core biosynthesis) (rxn09225_c0)
   4 H+ + dTDP-rhamnose + kdo-phospho-heptosyl-phospho-heptosyl-heptosyl-kdo2-lipidA → dTDP + inner core oligosaccharide lipid A  (cytosol)

6. glucosyltransferase I (LPS core synthesis) (rxn08618_c0)
   UDP-glucose + inner core oligosaccharide lipid A → UDP + 4 H+ + glucosyl-inner core oligosaccharide lipid A  (cytosol)

7. galactosyltransferase I (LPS core synthesis) (rxn08583_c0)
   UDP-glucose + glucosyl-inner core oligosaccharide lipid A → UDP + galactosyl-glucosyl-inner core oligosaccharide lipid A  (cytosol)

8. glucosyltransferase II (LPS core synthesis) (rxn08619_c0)
   UDP-glucose + galactosyl-glucosyl-inner core oligosaccharide lipid A → UDP + glucosyl-galactosyl-glucosyl-inner core oligosaccharide lipid A  (cytosol)

9. glucosyltransferase III (LPS core synthesis) (rxn08620_c0)
   UDP-glucose + glucosyl-galactosyl-glucosyl-inner core oligosaccharide lipid A → UDP + glucosyl-glucosyl-galactosyl-glucosyl-inner core oligosaccharide lipid A  (cytosol)

10. heptosyltransferase IV (LPS core synthesis) (rxn08713_c0)
   ADP-L-glycero-D-manno-heptose + glucosyl-glucosyl-galactosyl-glucosyl-inner core oligosaccharide lipid A → ADP + core oligosaccharide lipid A  (cytosol)